Path2Models BMID000000142757: Lysine biosynthesis
Organism: Rickettsia prowazekii str. NMRC Madrid E
11 reactions and 10 genes.
The model assigns no subsystems; reactions are grouped by the KEGG pathway of their KEGG reaction, so a group may be only a fragment of its pathway. Arrows are two-way because the pipeline did not curate directions.

1. ATP:L-aspartate 4-phosphotransferase, EC 2.7.2.4
   ATP + L-aspartate(1-) <=> 4-phosphonato-L-aspartic acid(2-) + ADP  (intracellular)
   Genes: H374_2950
   KEGG R00480

2. L-Aspartate-4-semialdehyde:NADP+ oxidoreductase (phosphorylating), EC 1.2.1.11
   H(+) + 4-phosphonato-L-aspartic acid(2-) + NADPH <=> L-aspartate 4-semialdehyde + NADP(+) + phosphate  (intracellular)
   Genes: H374_7630
   KEGG R02291

3. L-aspartate-4-semialdehyde hydro-lyase [adding pyruvate and cyclizing; (2S,4S)-4-hydroxy-2,3,4,5-tetrahydrodipicolinate-forming], EC 4.3.3.-, 4.3.3.7
   pyruvate + L-aspartate 4-semialdehyde <=> H(+) + H2O + (4S)-4-hydroxy-2,3,4,5-tetrahydro-(2S)-dipicolinate  (intracellular)
   Genes: H374_6420
   KEGG R10147

4. 2,3,4,5-Tetrahydrodipicolinate:NADP+ oxidoreductase, EC 1.3.1.26
   H(+) + NADPH + (S)-2,3-dihydrodipicolinate <=> (S)-2,3,4,5-tetrahydrodipicolinate(2-) + NADP(+)  (intracellular)
   Genes: H374_60
   KEGG R04199

5. 2,3,4,5-Tetrahydrodipicolinate:NAD+ oxidoreductase, EC 1.3.1.26
   H(+) + NADH(2-) + (S)-2,3-dihydrodipicolinate <=> (S)-2,3,4,5-tetrahydrodipicolinate(2-) + NAD(+)  (intracellular)
   Genes: H374_60
   KEGG R04198

6. Succinyl-CoA:2,3,4,5-tetrahydropyridine-2,6-dicarboxylate N-succinyltransferase, EC 2.3.1.117
   H2O + (S)-2,3,4,5-tetrahydrodipicolinate(2-) + succinyl-CoA(5-) <=> CoA + L-2-succinylamino-6-oxoheptanedioate(3-)  (intracellular)
   Genes: H374_9000
   KEGG R04365

7. UDP-N-acetylmuramoyl-L-alanyl-D-glutamyl-meso-2,6-diaminoheptanedioate:D-alanyl-D-alanine ligase(ADP-forming), EC 6.3.2.10, 6.3.2.15
   H(+) + UDP-N-acetylmuramoyl-L-alanyl-D-glutamyl-6-carboxy-L-lysyl-D-alanyl-D-alanine + ADP + phosphate <=> UDP-N-acetylmuramoyl-L-alanyl-D-gamma-glutamyl-meso-2,6-diaminoheptanedioate(4-) + ATP + D-alanyl-D-alanine  (intracellular)
   Genes: H374_4640
   KEGG R04617

8. UDP-N-acetylmuramoyl-L-alanyl-D-glutamate:(L)-meso-2,6-diaminoheptanedioate gamma-ligase (ADP-forming), EC 6.3.2.13
   H(+) + UDP-N-acetylmuramoyl-L-alanyl-D-gamma-glutamyl-meso-2,6-diaminoheptanedioate(4-) + ADP + phosphate <=> ATP + meso-2,6-diaminopimelic acid dizwitterion + UDP-N-acetylmuramoyl-L-alanyl-D-glutamate(4-)  (intracellular)
   Genes: H374_4630
   KEGG R02788

9. LL-2,6-Diaminoheptanedioate 2-epimerase, EC 5.1.1.7
   (2S,6S)-2,6-diaminopimelic acid dizwitterion <=> meso-2,6-diaminopimelic acid dizwitterion  (intracellular)
   Genes: H374_6560
   KEGG R02735

10. N-Succinyl-LL-2,6-diaminoheptanedioate amidohydrolase, EC 3.5.1.18
   succinate(2-) + (2S,6S)-2,6-diaminopimelic acid dizwitterion <=> N-(3-carboxylatopropionyl)-LL-2,6-diaminopimelate(2-) + H2O  (intracellular)
   Genes: H374_1660
   KEGG R02734

11. 2-Hydroxybutane-1,2,4-tricarboxylate hydro-lyase, EC 4.2.1.114, 4.2.1.36, 4.2.1.79
   H2O + but-1-ene-1,2,4-tricarboxylate <=> (2R)-homocitrate  (intracellular)
   Genes: H374_2470
   KEGG R03444